Glycine, serine and threonine metabolism in Gardnerella vaginalis
Subsystem of 2702.343 (emmamglass/Gardnerella_Pangenome), a genome-scale metabolic model of Gardnerella vaginalis. It holds 11 reactions and 12 genes.
The model file names no subsystems; reactions are grouped by the subsystem or pathway that their identifiers have in BiGG, VMH, KEGG or MetaCyc, so a group may be only a fragment of its pathway.
Identifiers like rsq:Rsph17025_3177 are KEGG genes, often of other species, which seem to stand in for this genome's matching genes.

- Ectoine + H2O <=> (2S)-2-acetamido-4-aminobutanoate in the cytosol. R09800 (EC 3.5.4.44), encoded by rsq:Rsph17025_3177.
- ATP + L-Aspartate <=> 4-Phospho-L-aspartate + ADP in the cytosol. Aspartate Kinase (EC 2.7.2.4), encoded by gvg:HMPREF0421_20042 or blo:BL0493.
- NADPH + H+ + 4-Phospho-L-aspartate <=> NADP + Phosphate + L-Aspartate4-semialdehyde in the cytosol. Aspartate-Semialdehyde Dehydrogenase (EC 1.2.1.11), encoded by kci:CKCE_0405 or gvh:HMPREF9231_1322.
- L-Homoserine + NAD <=> L-Aspartate4-semialdehyde + NADH + H+ in the cytosol. Homoserine Dehydrogenase (EC 1.1.1.3), encoded by gvg:HMPREF0421_20315.
- NADP + L-Homoserine <=> NADPH + H+ + L-Aspartate4-semialdehyde in the cytosol. Homoserine Dehydrogenase (EC 1.1.1.3), encoded by gvg:HMPREF0421_20315.
- ATP + L-Homoserine => ADP + H+ + O-Phospho-L-homoserine in the cytosol. ATP:L-homoserine O-phosphotransferase (EC 2.7.1.39), encoded by gvg:HMPREF0421_20316 or gvg:HMPREF0421_20507.
- O-Phospho-L-homoserine + H2O => Phosphate + L-Threonine in the cytosol. O-Phospho-L-homoserine phospho-lyase (adding water) (EC 4.2.3.1, 4.2.99.2), encoded by gvg:HMPREF0421_20865.
- Creatine + H2O => Urea + Sarcosine in the cytosol. Creatine amidinohydrolase (EC 3.5.3.3), encoded by bph:Bphy_6284.
- phosphoserine + H2O => Phosphate + L-Serine in the cytosol. L-O-Phosphoserine phosphohydrolase (EC 3.1.3.3), encoded by gvg:HMPREF0421_20795.
- L-Serine => NH3 + Pyruvate in the cytosol. L-Serine Ammonia-Lyase (EC 4.2.1.13, 4.3.1.17, 4.3.1.19), encoded by gvg:HMPREF0421_20456.
- L-Serine + Homocysteine <=> (2R)-2-azaniumyl-4-{[(2R)-2-azaniumyl-2-carboxylatoethyl]sulfanyl}butanoate + H2O in the cytosol. L-Serine Hydro-Lyase (Adding Homocysteine; L-Cystathionine-Forming) (EC 4.2.1.22), no gene assigned.

Genes: rsq:Rsph17025_3177, gvg:HMPREF0421_20042, blo:BL0493, gvg:HMPREF0421_20315, gvg:HMPREF0421_20865, gvg:HMPREF0421_20316, gvg:HMPREF0421_20507, bph:Bphy_6284, gvg:HMPREF0421_20795, kci:CKCE_0405, gvh:HMPREF9231_1322, gvg:HMPREF0421_20456